Synthesis and degradation of ketone bodies in Streptococcus suis S735
Subsystem of Path2Models BMID000000142805, a genome-scale metabolic model of Streptococcus suis S735. It holds 2 reactions and 2 genes.
The model assigns no subsystems; reactions are grouped by the KEGG pathway of their KEGG reaction, so a group may be only a fragment of its pathway. Arrows are two-way because the pipeline did not curate directions.

1. acetyl-CoA:acetoacetyl-CoA C-acetyltransferase (thioester-hydrolysing, carboxymethyl-forming), EC 2.3.3.10, 4.1.3.5
   H(+) + CoA + (3S)-3-hydroxy-3-methylglutaryl-CoA(5-) ⇌ acetoacetyl-CoA(4-) + H2O + acetyl-CoA(4-)  (intracellular)
   Genes: YYK_06945

2. Acetyl-CoA:acetyl-CoA C-acetyltransferase, EC 2.3.1.16, 2.3.1.9
   CoA + acetoacetyl-CoA(4-) ⇌ 2 acetyl-CoA(4-)  (intracellular)
   Genes: YYK_06940